Ubiquinone and other terpenoid-quinone biosynthesis - Helicobacter pylori Shi417
KEGG pathway hhr00130
Organism: Helicobacter pylori Shi417 (Prokaryotes > Bacteria > Campylobacterota > Helicobacter)
Projected from a reference pathway through KEGG orthologs, so not all of it need apply to this organism.
Class: Metabolism > Metabolism of cofactors and vitamins

## Menaquinone biosynthesis, modified futalosine pathway (module M00931, complete in this genome)
(1) Chorismate => 3-[(1-Carboxyvinyl)oxy]benzoate. Chorismate <=> 3-[(1-Carboxyvinyl)oxy]benzoate + H2O (R10666, EC 4.2.1.151). Catalysed by chorismate dehydratase: HPSH417_03770.
(2) 3-[(1-Carboxyvinyl)oxy]benzoate => 6-Amino-6-deoxyfutalosine. S-Adenosyl-L-methionine + 3-[(1-Carboxyvinyl)oxy]benzoate + H2O <=> 6-Amino-6-deoxyfutalosine + L-Methionine + HCO3- (R10667, EC 2.5.1.120). Catalysed by aminodeoxyfutalosine synthase: HPSH417_03165.
(3) 6-Amino-6-deoxyfutalosine => Dehypoxanthine futalosine. 6-Amino-6-deoxyfutalosine + H2O <=> Dehypoxanthine futalosine + Adenine (R10668, EC 3.2.2.30). Catalysed by adenosylhomocysteine/aminodeoxyfutalosine nucleosidase: HPSH417_00425.
(4) Dehypoxanthine futalosine => Cyclic dehypoxanthine futalosine. Dehypoxanthine futalosine + S-Adenosyl-L-methionine <=> Cyclic dehypoxanthine futalosine + 5'-Deoxyadenosine + L-Methionine (R08588, EC 1.21.98.1). Catalysed by cyclic dehypoxanthinyl futalosine synthase: HPSH417_03175.
(5) Cyclic dehypoxanthine futalosine => 1,4-Dihydroxy-6-naphthoate. Cyclic dehypoxanthine futalosine <=> 1,4-Dihydroxy-6-naphthoate + Glycerone (R08589, EC 4.1.99.29). Catalysed by 5,8-dihydroxy-2-naphthoate synthase: HPSH417_00750.

## Further reactions
* 4-Hydroxybenzoate + all-trans-Polyprenyl diphosphate => 4-Hydroxy-3-polyprenylbenzoate. all-trans-Polyprenyl diphosphate + 4-Hydroxybenzoate <=> 4-Hydroxy-3-polyprenylbenzoate + Diphosphate (R05000, EC 2.5.1.39). Catalysed by 4-hydroxybenzoate polyprenyltransferase: ubiA (HPSH417_06685).
* 2-Methoxy-6-all-trans-polyprenyl-1,4-benzoquinol => 5-Methoxy-2-methyl-3-(all-trans-polyprenyl)benzene-1,4-diol. S-Adenosyl-L-methionine + 2-Methoxy-6-all-trans-polyprenyl-1,4-benzoquinol <=> S-Adenosyl-L-homocysteine + 5-Methoxy-2-methyl-3-(all-trans-polyprenyl)benzene-1,4-diol (R09737, EC 2.1.1.201). Catalysed by demethylmenaquinone methyltransferase / 2-methoxy-6-polyprenyl-1,4-benzoquinol methylase: ubiE (HPSH417_07235).
* Demethylmenaquinol => Menaquinol. Demethylmenaquinol + S-Adenosyl-L-methionine <=> Menaquinol + S-Adenosyl-L-homocysteine (R09736, EC 2.1.1.163). Catalysed by demethylmenaquinone methyltransferase / 2-methoxy-6-polyprenyl-1,4-benzoquinol methylase: ubiE.
* 4-Hydroxy-3-polyprenylbenzoate => 2-Polyprenylphenol. 2-Polyprenylphenol + CO2 <=> 4-Hydroxy-3-polyprenylbenzoate (R04985, EC 4.1.1.98). Catalysed by 4-hydroxy-3-polyprenylbenzoate decarboxylase: HPSH417_04980; flavin prenyltransferase: HPSH417_07195.
* 6-Amino-6-deoxyfutalosine => Futalosine. 6-Amino-6-deoxyfutalosine + H2O <=> Futalosine + Ammonia (R10695, EC 3.5.4.40). Catalysed by aminodeoxyfutalosine deaminase: HPSH417_01350.
* 2-Polyprenyl-6-methoxy-1,4-benzoquinone + S-Adenosyl-L-methionine <=> 2-Polyprenyl-3-methyl-6-methoxy-1,4-benzoquinone + S-Adenosyl-L-homocysteine (R08774). Catalysed by demethylmenaquinone methyltransferase / 2-methoxy-6-polyprenyl-1,4-benzoquinol methylase: ubiE.

## Modules complete in this genome
* Menaquinone biosynthesis, modified futalosine pathway (M00931)
